One subsystem of AGORA2 Campylobacter jejuni subsp jejuni LMG 23223, a genome-scale metabolic model of Campylobacter jejuni subsp jejuni LMG 23223, version 2.01: 3 reactions and 2 genes.

- ATP + D-glycerate → 3-Phospho-D-glycerate + ADP + H+ in the cytosol. ATP:(R)-Glycerate 3-Phosphotransferase Ec:2.7.1.31, encoded by CJE104_RS03625.
- Isocitrate + NADP+ ⇌ oxalatosuccinate(3-) + H+ + NADPH in the cytosol. Isocitrate:NADP+ Oxidoreductase (Decarboxylating) Ec:1.1.1.42, encoded by CJE104_RS04160.
- oxalatosuccinate(3-) + H+ → 2-Oxoglutarate + CO2 in the cytosol. Oxalosuccinate:NADP+ Oxidoreductase (Decarboxylating) Ec:1.1.1.42, encoded by CJE104_RS04160.

Genes: CJE104_RS04160, CJE104_RS03625

Subsystem: Unassigned